Pathway: Aminobenzoate degradation - Kitasatospora sp. NA04385
KEGG pathway kis00627
Organism: Kitasatospora sp. NA04385 (Prokaryotes > Bacteria > Actinomycetota > Kitasatospora)
Genes are placed on KEGG's reference pathway by orthology. The organism may not use every step.
Only part of this genome's gene assignments is listed here.
Class: Metabolism > Xenobiotics biodegradation and metabolism

Reactions:
* Crotonoyl-CoA => (S)-3-Hydroxybutanoyl-CoA. (S)-3-Hydroxybutanoyl-CoA <=> Crotonoyl-CoA + H2O (R03026, EC 4.2.1.17). Catalysed by enoyl-CoA hydratase: HUT16_29225.
* Benzamide => Benzoate. Benzamide + H2O <=> Benzoate + Ammonia (R05590, EC 3.5.1.4). Catalysed by amidase: HUT16_04810.
* Gallate => (1E)-4-Oxobut-1-ene-1,2,4-tricarboxylate. Gallate + Oxygen <=> (1E)-4-Oxobut-1-ene-1,2,4-tricarboxylate (R09565, EC 1.13.11.57). Catalysed by gallate dioxygenase: ligA (HUT16_35040).
